Exchange/demand reaction in Lactobacillus paracasei UCD174
Subsystem of AGORA2 Lactobacillus paracasei UCD174, a genome-scale metabolic model of Lactobacillus paracasei UCD174, version 2.01. It holds 190 reactions and 125 genes.
Reactions are grouped by the subsystem they have in other AGORA2 strains.

1. Demand for ATP, Cytosolic (DM_atp_c_)
   ATP + H2O -> ADP + H+ + phosphate  (cytoplasm)
   MetaNetX MNXR892

2. DNA replication (dreplication)
   -> DNA replication  (cytoplasm)
   Genes: unknown genes and LCAUCD174_RS07405 and LCAUCD174_RS07660 and unknown gene and LCAUCD174_RS02985 and LCAUCD174_RS09165 and LCAUCD174_RS13910 and LCAUCD174_RS07610 and LCAUCD174_RS07700 and LCAUCD174_RS06360 and (WP_003568453.1 or LCAUCD174_RS13895) and LCAUCD174_RS09160 and LCAUCD174_RS06260 and (LCAUCD174_RS06815 or WP_003575183.1) and (LCAUCD174_RS07665 or WP_003570268.1) and (LCAUCD174_RS04385 or LCAUCD174_RS05830 or LCAUCD174_RS04550 or LCAUCD174_RS11605) and LCAUCD174_RS07880 and (WP_003565415.1 or LCAUCD174_RS07440) and LCAUCD174_RS02955 and LCAUCD174_RS13915 and (WP_003592397.1 or LCAUCD174_RS13875 or WP_003596721.1 or LCAUCD174_RS13885 or WP_003595384.1 or WP_003568462.1 or LCAUCD174_RS00245 or LCAUCD174_RS04420) and LCAUCD174_RS07400

3. Protein biosynthesis (pbiosynthesis)
   -> Protein biosynthesis  (cytoplasm)
   Genes: LCAUCD174_RS01975 and LCAUCD174_RS09150 and LCAUCD174_RS02875 and LCAUCD174_RS02695 and LCAUCD174_RS01955 and LCAUCD174_RS02100 and LCAUCD174_RS01935 and LCAUCD174_RS02020 and LCAUCD174_RS01925 and LCAUCD174_RS08075 and LCAUCD174_RS07870 and LCAUCD174_RS06760 and LCAUCD174_RS05715 and LCAUCD174_RS02880 and LCAUCD174_RS01945 and LCAUCD174_RS01910 and LCAUCD174_RS06735 and LCAUCD174_RS01360 and LCAUCD174_RS03115 and LCAUCD174_RS01465 and LCAUCD174_RS06465 and LCAUCD174_RS05950 and LCAUCD174_RS02035 and LCAUCD174_RS08210 and LCAUCD174_RS01985 and LCAUCD174_RS06170 and LCAUCD174_RS01980 and LCAUCD174_RS01960 and unknown gene and LCAUCD174_RS01795 and unknown gene and LCAUCD174_RS01920 and LCAUCD174_RS01930 and LCAUCD174_RS05955 and LCAUCD174_RS09875 and LCAUCD174_RS13215 and LCAUCD174_RS13870 and (LCAUCD174_RS06265 or WP_003594697.1) and LCAUCD174_RS01880 and LCAUCD174_RS05200 and LCAUCD174_RS03110 and LCAUCD174_RS06300 and LCAUCD174_RS07725 and LCAUCD174_RS06160 and LCAUCD174_RS01875 and LCAUCD174_RS02000 and LCAUCD174_RS07875 and LCAUCD174_RS01940 and LCAUCD174_RS06385 and LCAUCD174_RS01635 and LCAUCD174_RS01995 and LCAUCD174_RS06895 and LCAUCD174_RS10545 and LCAUCD174_RS01990 and LCAUCD174_RS09140 and LCAUCD174_RS08240 and LCAUCD174_RS13880 and LCAUCD174_RS01905 and LCAUCD174_RS06805 and LCAUCD174_RS13920 and LCAUCD174_RS02710 and unknown gene and LCAUCD174_RS02025 and LCAUCD174_RS02105 and LCAUCD174_RS06405 and LCAUCD174_RS02845 and LCAUCD174_RS05150 and LCAUCD174_RS05835 and LCAUCD174_RS01970 and LCAUCD174_RS01950 and LCAUCD174_RS09145 and LCAUCD174_RS06730 and LCAUCD174_RS01965 and LCAUCD174_RS01915 and LCAUCD174_RS04065 and LCAUCD174_RS10025 and LCAUCD174_RS06810

4. RNA transcription (rtranscription)
   -> RNA transcription  (cytoplasm)
   Genes: (LCAUCD174_RS01855 or LCAUCD174_RS05125 or LCAUCD174_RS00820) and LCAUCD174_RS02030 and (LCAUCD174_RS06355 or WP_003575305.1) and LCAUCD174_RS07595 and (LCAUCD174_RS06820 or WP_003570369.1) and LCAUCD174_RS00740 and LCAUCD174_RS01860 and (WP_012492235.1 or LCAUCD174_RS0114065) and LCAUCD174_RS06400 and LCAUCD174_RS06505 and unknown genes and LCAUCD174_RS00735

Boundary reactions, cytoplasm, leaves the system: 4-Hydroxy-benzyl alcohol; 5-deoxyribose; 5-Methylthio-D-ribose; glycolaldehyde; Hydroquinone; Sodium; Biotin; KDO(2)-lipid IV(A) with laurate; teichuronic acid (GlcA + GalNac, 45 repeating unit).

Boundary reactions, cytoplasm, both ways: 4,5-dihydroxy-2,3-pentanedione; Produced biomass; Peptidoglycan polymer (n-1 subunits).

Boundary reactions, extracellular, both ways: 2-Demethylmenaquinone 8; 4-Aminobutanoate; 4-Aminobenzoate; 4-Amino-5-hydroxymethyl-2-methylpyrimidine; 5-Methyltetrahydrofolate; chenodeoxycholate; L-cysteate(1-); Acetate; Acetaldehyde; N-acetyl-D-glucosamine; Adenine; Adenosylcobalamin; 2-Oxoglutarate; D-alanine; L-alanine; L-alanyl-L-aspartate; L-alanyl-L-glutamine; L-alanyl-L-glutamate; L-alanylglycine; L-alanyl-L-histidine; L-alanyl-L-leucine; L-alanyl-L-threonine; Allantoin; L-arabinose; Arbutin; L-arginine; Arsenobetaine; L-asparagine; arsenite; arsenate; Biotin; butanesulfonate; calcium(2+); Cadmium; cellobiose; L-cysteinylglycine; Choline; Cholate; Choline sulfate; Citrate; Chloride; Carbon dioxide; Co2+; L-Carnitine; cytosine; crotonobetaine; Cu2+; L-cysteine; deoxycholic acid; Dextrin; Gemcitabine; 2,2-Difluorodeoxyuridine; glycochenodeoxycholate; 2-deoxy-D-ribose; ethanesulfonate; Ethanol; Fe2+; Fe3+; Folate; Formate; D-Fructose; Fumarate; galactitol; D-Glucosamine; gamma-butyrobetaine; glycocholate; D-glucose; D-gluconate; L-glutamine; L-glutamate; Glycine; Glycyl-L-asparagine; Glycyl-L-aspartate; glycine betaine; Glycerol; Glycerol 3-phosphate; Gly-Cys; Glycyl-L-glutamine; Glycyl-L-glutamate; Glycylleucine; Glycyl-L-methionine; Glycylphenylalanine; Glycylproline; Glycyl-L-tyrosine; Guanine; proton; Water; Hydrogen sulfide; hexanesulfonate; Hg2+; L-histidine; Hypoxanthine; L-isoleucine; myo-inositol; Isethionic acid; potassium; Kestose (2 fru, 1 glc inulin-type fructo-oligosaccharide); Kestopentaose (4 fru, 1 glc inulin-type fructo-oligosaccharide); Kestotetraose (3 fru, 1 glc inulin-type fructo-oligosaccharide); D-lactate; L-lactate; Lactose; L-leucine; L-lysine; L-malate; Maltose; Maltohexaose; maltotriose; D-Mannose; mannotriose (beta-1,4); Melibiose; D-Methionine; L-methionine; L-methionyl-L-alanine; L-methionine-R-sulfoxide; L-Methionine Sulfoxide; magnesium; Mn2+; D-Mannitol; 3-(n-Morpholino)Propanesulfonic Acid; Menaquinone 7; Menaquinone 8; methanesulfonate; Sodium; Nicotinate; Nicotinamide; Ammonium; Nitrate; O2; octadecanoate (n-C18:0); Orotate; Lead; L-phenylalanine; Protoheme; hydrogenphosphate; (R)-Pantothenate; L-proline; Putrescine; Pyridoxamine; Pyridoxal; Pyridoxine; Ubiquinone-8; D-ribose; Riboflavin; Salicin; D-glucitol; D-serine; L-serine; Siroheme; Sulfite.

Boundary reactions, extracellular, both ways: sulfate; Spermidine; Stachyose; Succinate; Sucrose; sulfoacetate; D-tagatose; Taurine; taurocholate; taurochenodeoxycholate; Taurodeoxycholic acid; 5,6,7,8-Tetrahydrofolate; Thiamin; Thymidine; Trehalose; L-tryptophan; thiosulfate(2-); L-tyrosine; uracil; Urea; L-valine; Xanthine; aldehydo-D-xylose; Zinc.

Genes: LCAUCD174_RS07405, LCAUCD174_RS07660, LCAUCD174_RS02985, LCAUCD174_RS09165, LCAUCD174_RS13910, LCAUCD174_RS07610, LCAUCD174_RS07700, LCAUCD174_RS06360, WP_003568453.1, LCAUCD174_RS13895, LCAUCD174_RS09160, LCAUCD174_RS06260, LCAUCD174_RS06815, WP_003575183.1, LCAUCD174_RS07665, WP_003570268.1, LCAUCD174_RS04385, LCAUCD174_RS05830, LCAUCD174_RS04550, LCAUCD174_RS11605, LCAUCD174_RS07880, WP_003565415.1, LCAUCD174_RS07440, LCAUCD174_RS02955, LCAUCD174_RS13915, WP_003592397.1, LCAUCD174_RS13875, WP_003596721.1, LCAUCD174_RS13885, WP_003595384.1, WP_003568462.1, LCAUCD174_RS00245, LCAUCD174_RS04420, LCAUCD174_RS07400, LCAUCD174_RS01975, LCAUCD174_RS09150, LCAUCD174_RS02875, LCAUCD174_RS02695, LCAUCD174_RS01955, LCAUCD174_RS02100, LCAUCD174_RS01935, LCAUCD174_RS02020, LCAUCD174_RS01925, LCAUCD174_RS08075, LCAUCD174_RS07870, LCAUCD174_RS06760, LCAUCD174_RS05715, LCAUCD174_RS02880, LCAUCD174_RS01945, LCAUCD174_RS01910, LCAUCD174_RS06735, LCAUCD174_RS01360, LCAUCD174_RS03115, LCAUCD174_RS01465, LCAUCD174_RS06465, LCAUCD174_RS05950, LCAUCD174_RS02035, LCAUCD174_RS08210, LCAUCD174_RS01985, LCAUCD174_RS06170, LCAUCD174_RS01980, LCAUCD174_RS01960, LCAUCD174_RS01795, LCAUCD174_RS01920, LCAUCD174_RS01930, LCAUCD174_RS05955, LCAUCD174_RS09875, LCAUCD174_RS13215, LCAUCD174_RS13870, LCAUCD174_RS06265, WP_003594697.1, LCAUCD174_RS01880, LCAUCD174_RS05200, LCAUCD174_RS03110, LCAUCD174_RS06300, LCAUCD174_RS07725, LCAUCD174_RS06160, LCAUCD174_RS01875, LCAUCD174_RS02000, LCAUCD174_RS07875, LCAUCD174_RS01940, LCAUCD174_RS06385, LCAUCD174_RS01635, LCAUCD174_RS01995, LCAUCD174_RS06895, LCAUCD174_RS10545, LCAUCD174_RS01990, LCAUCD174_RS09140, LCAUCD174_RS08240, LCAUCD174_RS13880, LCAUCD174_RS01905, LCAUCD174_RS06805, LCAUCD174_RS13920, LCAUCD174_RS02710, LCAUCD174_RS02025, LCAUCD174_RS02105, LCAUCD174_RS06405, LCAUCD174_RS02845, LCAUCD174_RS05150, LCAUCD174_RS05835, LCAUCD174_RS01970, LCAUCD174_RS01950, LCAUCD174_RS09145, LCAUCD174_RS06730, LCAUCD174_RS01965, LCAUCD174_RS01915, LCAUCD174_RS04065, LCAUCD174_RS10025, LCAUCD174_RS06810, LCAUCD174_RS01855, LCAUCD174_RS05125, LCAUCD174_RS00820, LCAUCD174_RS02030, LCAUCD174_RS06355, WP_003575305.1, LCAUCD174_RS07595, LCAUCD174_RS06820, WP_003570369.1, LCAUCD174_RS00740, LCAUCD174_RS01860, WP_012492235.1, LCAUCD174_RS0114065, LCAUCD174_RS06400, LCAUCD174_RS06505, LCAUCD174_RS00735